One subsystem of Path2Models BMID000000141688, a genome-scale metabolic model of Mus musculus: 63 reactions and 110 genes.
The model assigns no subsystems; reactions are grouped by the KEGG pathway of their KEGG reaction, so a group may be only a fragment of its pathway. Arrows are two-way because the pipeline did not curate directions.

reaction | equation | compartment | EC | gene rule | PMID
L-Glutamate:ammonia ligase (ADP-forming) | H(+) + L-glutamine zwitterion + ADP + phosphate <-> NH4(+) + ATP + L-glutamate | intracellular | 6.3.1.2 | Glul or Gls or Gls2 or MetaCyc_MGI_2672844_MONOMER or MetaCyc_MGI_95740_MONOMER or MetaCyc_MGI_95739_MONOMER | -
L-glutamate:NAD+ oxidoreductase (deaminating) | H2O + NAD(+) + L-glutamate <-> H(+) + NADH(2-) + NH4(+) + 2-oxoglutarate | intracellular | 1.4.1.2, 1.4.1.3, 1.4.1.4 | Glud1 | -
L-Glutamate:NADP+ oxidoreductase (deaminating) | H2O + NADP(+) + L-glutamate <-> H(+) + NH4(+) + 2-oxoglutarate + NADPH | intracellular | 1.4.1.13, 1.4.1.2, 1.4.1.3, 1.4.1.4 | Glud1 or MetaCyc_MGI_95754_MONOMER or MetaCyc_MGI_95753_MONOMER | -
L-Ornithine:2-oxo-acid aminotransferase | L-ornithinium(1+) + 2-oxoglutarate <-> L-glutamic 5-semialdehyde zwitterion + L-glutamate | intracellular | 2.6.1.13 | Oat or MetaCyc_MGI_97394_MONOMER | -
L-Glutamate 5-semialdehyde:NAD+ oxidoreductase | H2O + L-glutamic 5-semialdehyde zwitterion + NAD(+) <-> 2 H(+) + NADH(2-) + L-glutamate | intracellular | 1.5.1.12 | Aldh4a1 | -
L-Glutamine amidohydrolase | H2O + L-glutamine zwitterion <-> NH4(+) + L-glutamate | intracellular | 1.4.1.13, 1.4.7.1, 3.5.1.2, 3.5.1.38, 4.3.3.6, 6.3.5.4, 6.3.5.5 | Gls or Gls2 or Glul or MetaCyc_MGI_95752_MONOMER or MetaCyc_MGI_2143539_MONOMER | -
(S)-1-pyrroline-5-carboxylate:NAD+ oxidoreductase | 2 H2O + (S)-1-pyrroline-5-carboxylate + NAD(+) <-> H(+) + NADH(2-) + L-glutamate | intracellular | 1.5.1.-, 1.5.1.12 | Aldh4a1 or MetaCyc_MGI_2443883_MONOMER | -
(S)-1-pyrroline-5-carboxylate:NADP+ oxidoreductase | 2 H2O + (S)-1-pyrroline-5-carboxylate + NADP(+) <-> H(+) + NADPH + L-glutamate | intracellular | 1.5.1.12 | Aldh4a1 | -
acetyl-CoA:L-glutamate N-acetyltransferase | H(+) + CoA + N-acetyl-L-glutamate(2-) <-> acetyl-CoA(4-) + L-glutamate | intracellular | 2.1.4.1, 2.3.1.1 | Nags or MetaCyc_MGI_2387600_MONOMER | -
acetyl-CoA:putrescine N-acetyltransferase | H(+) + N-acetylputrescinium + CoA <-> putrescine + acetyl-CoA(4-) | intracellular | 2.3.1.57 | Sat1 or Sat2 | -
S-adenosylmethioninamine:putrescine 3-aminopropyltransferase | H(+) + spermidine(3+) + 5'-S-methyl-5'-thioadenosine <-> putrescine + S-adenosylmethioninaminium | intracellular | 2.5.1.16 | Srm or MetaCyc_MGI_102690_MONOMER | -
S-adenosyl-L-methionine carboxy-lyase [(5-deoxy-5-adenosyl)(3-aminopropyl)methylsulfonium-forming] | H(+) + S-adenosyl-L-methionine <-> CO(2) + S-adenosylmethioninaminium | intracellular | 4.1.1.50 | Amd1 or MetaCyc_MGI_88004_MONOMER or MetaCyc_MGI_1333111_MONOMER | -
S-adenosylmethioninamine:spermidine 3-aminopropyltransferase | H(+) + 5'-S-methyl-5'-thioadenosine + spermine(4+) <-> spermidine(3+) + S-adenosylmethioninaminium | intracellular | 2.5.1.16, 2.5.1.22 | Sms or Sms-ps or Srm or MetaCyc_MGI_109490_MONOMER | -
Spermidine:(acceptor) oxidoreductase | AH2 + propane-1,3-diamine + 4-ammoniobutanal <-> spermidine(3+) + H2O + an oxidized electron acceptor | intracellular | 1.5.99.6 | MetaCyc_MGI_1916983_MONOMER | -
L-proline:(acceptor) oxidoreductase | H(+) + AH2 + (S)-1-pyrroline-5-carboxylate <-> L-proline + an oxidized electron acceptor | intracellular | 1.5.99.8 | Prodh or Pycr1 or Pycr3 or Pycr2 or MetaCyc_MGI_97770_MONOMER or MetaCyc_MGI_1929093_MONOMER | -
L-Proline:NAD+ 5-oxidoreductase | H(+) + H(+) + NADH(2-) + (S)-1-pyrroline-5-carboxylate <-> L-proline + NAD(+) | intracellular | 1.5.1.2, 1.5.99.8 | Pycr1 or Pycr3 or Pycr2 or Prodh | -
trans-4-Hydroxy-L-proline:NAD+ 5-oxidoreductase | H(+) + H(+) + NADH(2-) + 1-pyrroline-3-hydroxy-5-carboxylate <-> NAD(+) + trans-4-hydroxy-L-proline zwitterion | intracellular | 1.5.1.12, 1.5.1.2 | Pycr1 or Pycr3 or Pycr2 or Prodh2 | -
L-Proline,2-oxoglutarate:oxygen oxidoreductase (4-hydroxylating) | CO(2) + succinate(2-) + trans-4-hydroxy-L-proline zwitterion <-> L-proline + 2-oxoglutarate + dioxygen | intracellular | 1.14.11.-, 1.14.11.2, 1.14.11.29 | P4ha1 or P4ha2 or P4ha3 | -
L-erythro-4-hydroxyglutamate:2-oxoglutarate aminotransferase | 2-oxoglutarate + 4-hydroxy-L-glutamate(1-) <-> L-glutamate + D-4-hydroxy-2-oxoglutarate | intracellular | 2.6.1.1, 2.6.1.23 | Got1 or Got2 or 641049 | -
D-Aspartate:2-oxoglutarate aminotransferase | 4-hydroxy-L-glutamate(1-) + oxaloacetate <-> D-4-hydroxy-2-oxoglutarate + D-aspartate(1-) | intracellular | 2.6.1.21 | Got1 or Got2 or 641049 | -
ATP:L-glutamate 5-phosphotransferase | ATP + L-glutamate <-> L-gamma-glutamyl phosphate(2-) + ADP | intracellular | 2.7.2.11 | Aldh18a1 or MetaCyc_MGI_1888908_MONOMER | -
L-glutamate-5-semialdehyde:NADP+ 5-oxidoreductase (phosphorylating) | H(+) + L-gamma-glutamyl phosphate(2-) + NADPH <-> L-glutamic 5-semialdehyde zwitterion + NADP(+) + phosphate | intracellular | 1.2.1.41 | Aldh18a1 or MetaCyc_MGI_1888908_MONOMER | -
R03314 | H(+) + H2O + (S)-1-pyrroline-5-carboxylate <-> L-glutamic 5-semialdehyde zwitterion | intracellular | - | - | -
L-Proline:NADP+ 5-oxidoreductase | 2 H(+) + (S)-1-pyrroline-5-carboxylate + NADPH <-> L-proline + NADP(+) | intracellular | 1.5.1.2 | Pycr1 or Pycr3 or Pycr2 or Prodh or MetaCyc_MGI_1913444_MONOMER or MetaCyc_MGI_2384795_MONOMER or MetaCyc_MGI_1277956_MONOMER | -
trans-4-Hydroxy-L-proline:NADP+ 5-oxidoreductase | H(+) + H(+) + NADPH + 1-pyrroline-3-hydroxy-5-carboxylate <-> NADP(+) + trans-4-hydroxy-L-proline zwitterion | intracellular | 1.5.1.12, 1.5.1.2 | Pycr1 or Pycr3 or Pycr2 or Prodh2 | -
trans-4-Hydroxy-L-proline:(acceptor) oxidoreductase | H(+) + FADH2 + 1-pyrroline-3-hydroxy-5-carboxylate <-> trans-4-hydroxy-L-proline zwitterion + FAD | intracellular | 1.5.-.-, 1.5.1.12, 1.5.99.8 | Prodh2 or Pycr1 or Pycr3 or Pycr2 | -
L-1-Pyrroline-3-hydroxy-5-carboxylate:NADP+ oxidoreductase | 2 H2O + NADP(+) + 1-pyrroline-3-hydroxy-5-carboxylate <-> H(+) + 4-hydroxy-L-glutamate(1-) + NADPH | intracellular | 1.5.1.12 | Aldh4a1 | -
L-1-Pyrroline-3-hydroxy-5-carboxylate:NAD+ oxidoreductase | 2 H2O + NAD(+) + 1-pyrroline-3-hydroxy-5-carboxylate <-> H(+) + NADH(2-) + 4-hydroxy-L-glutamate(1-) | intracellular | 1.5.1.-, 1.5.1.12 | Aldh4a1 | -
L-erythro-4-Hydroxyglutamate:NAD+ oxidoreductase | H2O + L-4-hydroxyglutamate semialdehyde + NAD(+) <-> 2 H(+) + NADH(2-) + 4-hydroxy-L-glutamate(1-) | intracellular | 1.5.1.12, 1.5.99.8 | Aldh4a1 or Prodh | -
4-aminobutanal:NAD+ 1-oxidoreductase | H2O + 4-ammoniobutanal + NAD(+) <-> 2 H(+) + NADH(2-) + 4-aminobutanoate | intracellular | 1.2.1.-, 1.2.1.19, 1.2.1.3 | Aldh7a1 or Aldh2 or Aldh3a2 or Aldh9a1 or Aldh1b1 | -
L-Arginine:4-aminobutanoate amidinotransferase | L-ornithinium(1+) + 4-guanidinobutanoic acid zwitterion <-> 4-aminobutanoate + L-argininium(1+) | intracellular | 2.1.4.1 | Gatm | -
4-Aminobutyraldehyde:NAD+ oxidoreductase | H2O + 4-ammoniobutanal + NADP(+) <-> 2 H(+) + 4-aminobutanoate + NADPH | intracellular | 1.2.1.3 | Aldh7a1 or Aldh2 or Aldh3a2 or Aldh9a1 or Aldh1b1 | -
L-histidine:4-aminobutanoate ligase (AMP-forming) | H(+) + diphosphate(3-) + AMP + homocarnosine <-> L-histidine zwitterion + 4-aminobutanoate + ATP | intracellular | 6.3.2.11 | Carns1 | -
alpha-Aminobutyryl histidine hydrolase | H2O + homocarnosine <-> L-histidine zwitterion + 4-aminobutanoate | intracellular | 3.4.13.18, 3.4.13.20, 3.4.13.3 | Cndp2 or Cndp1 | -
4-Guanidinobutanoate amidinohydrolase | urea + 4-aminobutanoate <-> 4-guanidinobutanoic acid zwitterion + H2O | intracellular | 3.5.3.7 | Gatm | -
4-acetamidobutanoate amidohydrolase | H2O + 4-acetamidobutanoate <-> 4-aminobutanoate + acetate | intracellular | 3.5.1.63 | - | -
N2-Acetyl-L-ornithine amidohydrolase | H2O + N(2)-acetyl-L-ornithine zwitterion <-> L-ornithinium(1+) + acetate | intracellular | 3.5.1.14, 3.5.1.16 | Acy1 | -
L-Arginine:glycine amidinotransferase | L-ornithinium(1+) + guanidinoacetic acid zwitterion <-> glycine + L-argininium(1+) | intracellular | 2.1.4.1 | Gatm or MetaCyc_MGI_1914342_MONOMER | -
2-(Nomega-L-arginino)succinate arginine-lyase (fumarate-forming) | L-argininium(1+) + fumarate(2-) <-> (N(omega)-L-arginino)succinate(1-) | intracellular | 4.3.2.1 | Asl or MetaCyc_MGI_88084_MONOMER | -
L-Citrulline:L-aspartate ligase (AMP-forming) | H(+) + diphosphate(3-) + AMP + (N(omega)-L-arginino)succinate(1-) <-> L-citrulline zwitterion + ATP + L-aspartate(1-) | intracellular | 6.3.4.5 | Ass1 or MetaCyc_MGI_88090_MONOMER | -
Carbamoyl-phosphate:L-ornithine carbamoyltransferase | H(+) + L-citrulline zwitterion + phosphate <-> L-ornithinium(1+) + carbamoyl phosphate(2-) | intracellular | 2.1.3.3 | Otc or MetaCyc_MGI_97448_MONOMER | -
L-Arginine amidinohydrolase | H2O + L-argininium(1+) <-> L-ornithinium(1+) + urea | intracellular | 3.5.3.1 | Arg1 or Arg2 or MetaCyc_MGI_1330806_MONOMER or MetaCyc_MGI_88070_MONOMER | -
L-ornithine carboxy-lyase (putrescine-forming) | H(+) + L-ornithinium(1+) <-> putrescine + CO(2) | intracellular | 4.1.1.17 | Odc1 or MetaCyc_MGI_89564_MONOMER or MetaCyc_MGI_2442093_MONOMER or MetaCyc_MGI_1859169_MONOMER or MetaCyc_MGI_109433_MONOMER or MetaCyc_MGI_109492_MONOMER or MetaCyc_MGI_1858170_MONOMER or MetaCyc_MGI_97402_MONOMER | -
Carbon-dioxide:ammonia ligase (ADP-forming,carbamate-phosphorylating) | 3 H(+) + carbamoyl phosphate(2-) + 2 ADP + phosphate <-> CO(2) + NH4(+) + H2O + 2 ATP | intracellular | 6.3.4.16 | Cps1 or MetaCyc_MGI_891996_MONOMER | -
L-arginine carboxy-lyase (agmatine-forming) | H(+) + L-argininium(1+) <-> CO(2) + agmatinium(2+) | intracellular | 4.1.1.19 | Azin2 | -
Agmatine amidinohydrolase | H2O + agmatinium(2+) <-> urea + putrescine | intracellular | 3.5.3.11 | Agmat or MetaCyc_MGI_1923236_MONOMER | -
Putrescine:oxygen oxidoreductase (deaminating) | NH4(+) + hydrogen peroxide + 4-ammoniobutanal <-> putrescine + H2O + dioxygen | intracellular | 1.4.3.10, 1.4.3.22, 1.4.3.6 | Aoc1 or MetaCyc_MGI_1306797_MONOMER or MetaCyc_MGI_96916_MONOMER | -
D-Proline:oxygen oxidoreductase | H(+) + hydrogen peroxide + 1-pyrroline-2-carboxylate <-> dioxygen + D-proline zwitterion | intracellular | 1.4.3.3 | Dao | -
L-Arginine,NADPH:oxygen oxidoreductase (N-(omega)-hydroxyarginine-forming) | H(+) + dioxygen + NADPH + L-argininium(1+) <-> H(+) + N(omega)-hydroxyarginine + H2O + NADP(+) | intracellular | 1.14.13.165, 1.14.13.39 | Nos1 or Nos2 or Nos3 | -
N-(omega)-Hydroxyarginine,NADPH:oxygen oxidoreductase (nitric-oxide-forming) | H(+) + 2 H2O + 2 L-citrulline zwitterion + 2 nitric oxide + NADP(+) <-> 2 H(+) + 2 N(omega)-hydroxyarginine + 2 dioxygen + NADPH | intracellular | 1.14.13.165, 1.14.13.39 | Nos1 or Nos2 or Nos3 | -
N-Acetylputrescine:oxygen oxidoreductase(deaminating)(flavin-containing) | H(+) + NH4(+) + 4-acetamidobutanal + hydrogen peroxide <-> H(+) + N-acetylputrescinium + H2O + dioxygen | intracellular | 1.4.3.4 | Maob or Maoa or MetaCyc_MGI_96915_MONOMER or MetaCyc_MGI_96916_MONOMER | -
N-Acetylputrescine acetylhydrolase | putrescine + acetate <-> N-acetylputrescinium + H2O | intracellular | 3.5.1.62 | Sat1 or Sat2 | -
L-Arginine,NADPH:oxygen oxidoreductase (nitric-oxide-forming) | 4 H2O + 2 L-citrulline zwitterion + 2 nitric oxide + 3 NADP(+) <-> H(+) + 4 dioxygen + 3 NADPH + 2 L-argininium(1+) | intracellular | 1.14.13.165, 1.14.13.39 | Nos1 or Nos2 or Nos3 or MetaCyc_MGI_1913644_MONOMER or MetaCyc_MGI_1917979_MONOMER or MetaCyc_MGI_97361_MONOMER or MetaCyc_MGI_97360_MONOMER or MetaCyc_MGI_97362_MONOMER | -
L-Arginine iminohydrolase | H2O + L-argininium(1+) <-> NH4(+) + L-citrulline zwitterion | intracellular | 3.5.3.15, 3.5.3.6 | Nos1 or Nos2 or Nos3 | -
ATP:carbamate phosphotransferase | 2 H(+) + carbamoyl phosphate(2-) + ADP <-> CO(2) + NH4(+) + ATP | intracellular | 2.7.2.2 | - | -
cis-4-Hydroxy-D-proline:oxygen oxidoreductase (deaminating) | H(+) + 4-hydroxy-1-pyrroline-2-carboxylate + hydrogen peroxide <-> cis-4-hydroxy-D-proline zwitterion + dioxygen | intracellular | 1.4.3.3 | Dao | -
proline racemase | D-proline zwitterion <-> L-proline | intracellular | 5.1.1.4 | MetaCyc_MGI_1914467_MONOMER | -
R00135 | H2O + a peptide <-> L-proline + a peptide | intracellular | 3.4.11.5 | Lap3 | -
N2-Acetyl-L-ornithine:L-glutamate N-acetyltransferase | L-ornithinium(1+) + N-acetyl-L-glutamate(2-) <-> N(2)-acetyl-L-ornithine zwitterion + L-glutamate | intracellular | 2.3.1.35 | Acy1 | -
N2-succinyl-L-ornithine:2-oxoglutarate 5-aminotransferase | N(2)-succinyl-L-ornithinate(1-) + 2-oxoglutarate <-> N-succinyl-L-glutamic 5-semialdehyde(2-) + L-glutamate | intracellular | 2.6.1.81 | MetaCyc_MGI_97394_MONOMER | -
N4-Acetylaminobutanal:NAD+ oxidoreductase | 2 H(+) + NADH(2-) + 4-acetamidobutanoate <-> 4-acetamidobutanal + H2O + NAD(+) | intracellular | 1.2.1.3 | Aldh7a1 or Aldh2 or Aldh3a2 or Aldh9a1 or Aldh1b1 or MetaCyc_MGI_1347050_MONOMER or MetaCyc_MGI_108186_MONOMER or MetaCyc_MGI_1353452_MONOMER or MetaCyc_MGI_99600_MONOMER or MetaCyc_MGI_1861622_MONOMER | -
ATP:creatine N-phosphotransferase | H(+) + ADP + N-phosphocreatinate(2-) <-> ATP + creatine zwitterion | intracellular | 2.7.3.2 | Ckb or Ckm or Ckmt1 or Ckmt2 or MetaCyc_MGI_88407_MONOMER or MetaCyc_MGI_88413_MONOMER | -
S-Adenosyl-L-methionine:guanidinoacetate N-methyltransferase | H(+) + S-adenosyl-L-homocysteine + creatine zwitterion <-> S-adenosyl-L-methionine + guanidinoacetic acid zwitterion | intracellular | 2.1.1.2 | Gamt or MetaCyc_MGI_1098221_MONOMER | -

Genes: Ass1, MetaCyc_MGI_88090_MONOMER, Asl, MetaCyc_MGI_88084_MONOMER, Glud1, MetaCyc_MGI_95754_MONOMER, MetaCyc_MGI_95753_MONOMER, Glul, Gls, Gls2, MetaCyc_MGI_2672844_MONOMER, MetaCyc_MGI_95740_MONOMER, MetaCyc_MGI_95739_MONOMER, MetaCyc_MGI_95752_MONOMER, MetaCyc_MGI_2143539_MONOMER, Cps1, MetaCyc_MGI_891996_MONOMER, Aldh4a1, MetaCyc_MGI_2443883_MONOMER, Gamt, MetaCyc_MGI_1098221_MONOMER, Gatm, MetaCyc_MGI_1914342_MONOMER, Srm, MetaCyc_MGI_102690_MONOMER, Amd1, MetaCyc_MGI_88004_MONOMER, MetaCyc_MGI_1333111_MONOMER, Sms, Sms-ps, MetaCyc_MGI_109490_MONOMER, Otc, MetaCyc_MGI_97448_MONOMER, Arg1, Arg2, MetaCyc_MGI_1330806_MONOMER, MetaCyc_MGI_88070_MONOMER, Nags, MetaCyc_MGI_2387600_MONOMER, Acy1, Oat, MetaCyc_MGI_97394_MONOMER, Pycr1, Pycr3, Pycr2, Prodh, MetaCyc_MGI_1913444_MONOMER, MetaCyc_MGI_2384795_MONOMER, MetaCyc_MGI_1277956_MONOMER, MetaCyc_MGI_97770_MONOMER, MetaCyc_MGI_1929093_MONOMER, Lap3, P4ha1, P4ha2, P4ha3, Dao, Prodh2, Got1, Got2, 641049, Nos1, Nos2, Nos3, Ckb, Ckm, Ckmt1, Ckmt2, MetaCyc_MGI_88407_MONOMER, MetaCyc_MGI_88413_MONOMER, Azin2, Agmat, MetaCyc_MGI_1923236_MONOMER, Odc1, MetaCyc_MGI_89564_MONOMER, MetaCyc_MGI_2442093_MONOMER, MetaCyc_MGI_1859169_MONOMER, MetaCyc_MGI_109433_MONOMER, MetaCyc_MGI_109492_MONOMER, MetaCyc_MGI_1858170_MONOMER, MetaCyc_MGI_97402_MONOMER, Aldh18a1, MetaCyc_MGI_1888908_MONOMER, Aoc1, MetaCyc_MGI_1306797_MONOMER, MetaCyc_MGI_96916_MONOMER, Aldh7a1, Aldh2, Aldh3a2, Aldh9a1, Aldh1b1, Sat1, Sat2, Maob, Maoa, MetaCyc_MGI_96915_MONOMER, MetaCyc_MGI_1347050_MONOMER, MetaCyc_MGI_108186_MONOMER, MetaCyc_MGI_1353452_MONOMER, MetaCyc_MGI_99600_MONOMER, MetaCyc_MGI_1861622_MONOMER, MetaCyc_MGI_1913644_MONOMER, MetaCyc_MGI_1917979_MONOMER, MetaCyc_MGI_97361_MONOMER, MetaCyc_MGI_97360_MONOMER, MetaCyc_MGI_97362_MONOMER, Carns1, Cndp2, Cndp1, MetaCyc_MGI_1916983_MONOMER, MetaCyc_MGI_1914467_MONOMER

Subsystem: Arginine and proline metabolism